2-Oxocarboxylic acid metabolism - Kaistella haifensis
KEGG pathway khi01210
Organism: Kaistella haifensis (Prokaryotes > Bacteria > Bacteroidota > Kaistella)
Genes are placed on KEGG's reference pathway by orthology. The organism may not use every step.
Class: Pathway map

## Valine/isoleucine biosynthesis, pyruvate => valine / 2-oxobutanoate => isoleucine (module M00019, complete in this genome)
1) Pyruvate => (S)-2-Acetolactate. (S)-2-Acetolactate + CO2 <=> 2 Pyruvate (R00226, EC 2.2.1.6). Catalysed by acetolactate synthase I/II/III large subunit: ilvB (EG338_11980); acetolactate synthase I/III small subunit: ilvN (EG338_11975).
2) (S)-2-Acetolactate <=> 3-Hydroxy-3-methyl-2-oxobutanoic acid (R05071, EC 1.1.1.86). Catalysed by ketol-acid reductoisomerase: ilvC (EG338_11970).
3) 3-Hydroxy-3-methyl-2-oxobutanoic acid => (R)-2,3-Dihydroxy-3-methylbutanoate. (R)-2,3-Dihydroxy-3-methylbutanoate + NADP+ <=> 3-Hydroxy-3-methyl-2-oxobutanoic acid + NADPH + H+ (R04440, EC 1.1.1.86). Catalysed by ketol-acid reductoisomerase: ilvC.
- Alternative to steps 2-3: (S)-2-Acetolactate => (R)-2,3-Dihydroxy-3-methylbutanoate. (R)-2,3-Dihydroxy-3-methylbutanoate + NADP+ <=> (S)-2-Acetolactate + NADPH + H+ (R04439, EC 1.1.1.86). Catalysed by ketol-acid reductoisomerase: ilvC.
4) (R)-2,3-Dihydroxy-3-methylbutanoate => 3-Methyl-2-oxobutanoic acid. (R)-2,3-Dihydroxy-3-methylbutanoate <=> 3-Methyl-2-oxobutanoic acid + H2O (R04441, EC 4.2.1.9). Catalysed by dihydroxy-acid dehydratase: ilvD (EG338_11985).
5) 3-Methyl-2-oxobutanoic acid <=> L-Valine. L-Valine + 2-Oxoglutarate <=> 3-Methyl-2-oxobutanoic acid + L-Glutamate (R01214, EC 2.6.1.42). Catalysed by branched-chain amino acid aminotransferase: EG338_09435, EG338_11990.
6) New starting compound: 2-Oxobutanoate => (S)-2-Aceto-2-hydroxybutanoate. Pyruvate + 2-Oxobutanoate <=> (S)-2-Aceto-2-hydroxybutanoate + CO2 (R08648, EC 2.2.1.6). Catalysed by acetolactate synthase I/II/III large subunit: ilvB; acetolactate synthase I/III small subunit: ilvN.
7) (S)-2-Aceto-2-hydroxybutanoate <=> (R)-3-Hydroxy-3-methyl-2-oxopentanoate (R05069, EC 1.1.1.86). Catalysed by ketol-acid reductoisomerase: ilvC.
8) (R)-3-Hydroxy-3-methyl-2-oxopentanoate => (R)-2,3-Dihydroxy-3-methylpentanoate. (R)-2,3-Dihydroxy-3-methylpentanoate + NADP+ <=> (R)-3-Hydroxy-3-methyl-2-oxopentanoate + NADPH + H+ (R05068, EC 1.1.1.86). Catalysed by ketol-acid reductoisomerase: ilvC.
9) (R)-2,3-Dihydroxy-3-methylpentanoate => (S)-3-Methyl-2-oxopentanoic acid. (R)-2,3-Dihydroxy-3-methylpentanoate <=> (S)-3-Methyl-2-oxopentanoic acid + H2O (R05070, EC 4.2.1.9). Catalysed by dihydroxy-acid dehydratase: ilvD.
10) (S)-3-Methyl-2-oxopentanoic acid <=> L-Isoleucine. L-Isoleucine + 2-Oxoglutarate <=> (S)-3-Methyl-2-oxopentanoic acid + L-Glutamate (R02199, EC 2.6.1.42). Catalysed by branched-chain amino acid aminotransferase: EG338_09435, EG338_11990.

## Citrate cycle, first carbon oxidation, oxaloacetate => 2-oxoglutarate (module M00010, complete in this genome)
1) Oxaloacetate + Acetyl-CoA => Citrate. Citrate + CoA <=> Acetyl-CoA + H2O + Oxaloacetate (R00351, EC 2.3.3.1). Catalysed by citrate synthase: EG338_01600.
2) Citrate => Isocitrate. Citrate <=> cis-Aconitate + H2O (R01325, EC 4.2.1.3). Catalysed by aconitate hydratase A / 2-methylisocitrate dehydratase: EG338_05025. Then: Isocitrate <=> cis-Aconitate + H2O (R01900, EC 4.2.1.3). Catalysed by aconitate hydratase A / 2-methylisocitrate dehydratase: EG338_05025. Alternatively: Citrate <=> Isocitrate (R01324, EC 4.2.1.3). Catalysed by aconitate hydratase A / 2-methylisocitrate dehydratase: EG338_05025.
3) Isocitrate => 2-Oxoglutarate. Isocitrate + NADP+ <=> Oxalosuccinate + NADPH + H+ (R01899, EC 1.1.1.42). Catalysed by isocitrate dehydrogenase: EG338_10740. Then: Oxalosuccinate <=> 2-Oxoglutarate + CO2 (R00268, EC 1.1.1.42). Catalysed by isocitrate dehydrogenase: EG338_10740. Alternatively: Isocitrate + NADP+ <=> 2-Oxoglutarate + CO2 + NADPH + H+ (R00267, EC 1.1.1.42). Catalysed by isocitrate dehydrogenase: EG338_10740.

## Ornithine biosynthesis, glutamate => ornithine (module M00028, partly present)
1) L-Glutamate => N-Acetyl-L-glutamate. Reaction R00259. No gene is listed for this step.
2) N-Acetyl-L-glutamate => N-Acetyl-L-glutamate 5-phosphate. ATP + N-Acetyl-L-glutamate <=> ADP + N-Acetyl-L-glutamate 5-phosphate (R02649, EC 2.7.2.8). Catalysed by acetylglutamate kinase: argB (EG338_09230).
3) N-Acetyl-L-glutamate 5-phosphate => N-Acetyl-L-glutamate 5-semialdehyde. N-Acetyl-L-glutamate 5-semialdehyde + Orthophosphate + NADP+ <=> N-Acetyl-L-glutamate 5-phosphate + NADPH + H+ (R03443, EC 1.2.1.38). Catalysed by N-acetyl-gamma-glutamyl-phosphate reductase: EG338_09215.
4) N-Acetyl-L-glutamate 5-semialdehyde => N-Acetylornithine. N-Acetylornithine + 2-Oxoglutarate <=> N-Acetyl-L-glutamate 5-semialdehyde + L-Glutamate (R02283, EC 2.6.1.11). Catalysed by acetylornithine/N-succinyldiaminopimelate aminotransferase: EG338_09220, EG338_12490.
5) N-Acetylornithine => L-Ornithine. N-Acetylornithine + H2O <=> Acetate + L-Ornithine (R00669, EC 3.5.1.16). Catalysed by acetylornithine deacetylase: EG338_09235.

## Further reactions
- L-Aspartate => 4-Phospho-L-aspartate. ATP + L-Aspartate <=> ADP + 4-Phospho-L-aspartate (R00480, EC 2.7.2.4). Catalysed by aspartate kinase: EG338_06585.
- 4-Phospho-L-aspartate => L-Aspartate 4-semialdehyde. L-Aspartate 4-semialdehyde + Orthophosphate + NADP+ <=> 4-Phospho-L-aspartate + NADPH + H+ (R02291, EC 1.2.1.11). Catalysed by aspartate-semialdehyde dehydrogenase: EG338_02555.
- Links 2-Oxoglutarate + L-Phenylalanine and L-Glutamate + Phenylpyruvate. L-Phenylalanine + 2-Oxoglutarate <=> Phenylpyruvate + L-Glutamate (R00694, EC 2.6.1.1). Catalysed by aspartate aminotransferase: EG338_01150, EG338_10915, EG338_11300.
- Links 2-Oxoglutarate + L-Tyrosine and L-Glutamate + 3-(4-Hydroxyphenyl)pyruvate. L-Tyrosine + 2-Oxoglutarate <=> 3-(4-Hydroxyphenyl)pyruvate + L-Glutamate (R00734, EC 2.6.1.1). Catalysed by aspartate aminotransferase: EG338_01150, EG338_10915, EG338_11300.
- 2-Oxoglutarate => Succinyl-CoA. 2-Oxoglutarate + CoA + NAD+ <=> Succinyl-CoA + CO2 + NADH + H+ (R08549, EC 1.2.1.105). Catalysed by 2-oxoglutarate dehydrogenase E1 component: EG338_08830; dihydrolipoyl dehydrogenase: lpdA (EG338_10140), lpdA (EG338_10375); 2-oxoglutarate dehydrogenase E2 component (dihydrolipoamide succinyltransferase): odhB (EG338_08835), EG338_11545.
- 2-Oxoadipate => Glutaryl-CoA. 2-Oxoadipate + CoA + NAD+ <=> Glutaryl-CoA + CO2 + NADH + H+ (R01933, EC 1.2.1.-). Catalysed by dihydrolipoyl dehydrogenase: lpdA; 2-oxoglutarate dehydrogenase E2 component (dihydrolipoamide succinyltransferase): odhB, EG338_11545.
- Pyruvate => Acetyl-CoA. Pyruvate + CoA + NAD+ <=> Acetyl-CoA + CO2 + NADH + H+ (R00209, EC 1.2.1.104). Catalysed by pyruvate dehydrogenase E1 component subunit alpha: pdhA (EG338_11180); pyruvate dehydrogenase E1 component subunit beta: EG338_12790; dihydrolipoyl dehydrogenase: lpdA.
- 3-Methyl-2-oxobutanoic acid => 2-Methylpropanoyl-CoA. 3-Methyl-2-oxobutanoic acid + CoA + NAD+ <=> 2-Methylpropanoyl-CoA + CO2 + NADH + H+ (R01210, EC 1.2.1.25). Catalysed by dihydrolipoyl dehydrogenase: lpdA; 2-oxoisovalerate dehydrogenase E1 component: EG338_10980.
- 2-Oxobutanoate <=> (S)-2-Aminobutanoate. (S)-2-Aminobutanoate + 2-Oxoglutarate <=> 2-Oxobutanoate + L-Glutamate (R10991, EC 2.6.1.42). Catalysed by branched-chain amino acid aminotransferase: EG338_09435, EG338_11990.
- (S)-3-Methyl-2-oxopentanoic acid => (S)-2-Methylbutanoyl-CoA. (S)-3-Methyl-2-oxopentanoic acid + CoA + NAD+ <=> (S)-2-Methylbutanoyl-CoA + CO2 + NADH + H+ (R03171, EC 1.2.1.25). Catalysed by dihydrolipoyl dehydrogenase: lpdA; 2-oxoisovalerate dehydrogenase E1 component: EG338_10980.
- Oxaloacetate <=> L-Aspartate. L-Aspartate + 2-Oxoglutarate <=> Oxaloacetate + L-Glutamate (R00355, EC 2.6.1.1). Catalysed by aspartate aminotransferase: EG338_01150, EG338_10915, EG338_11300.
- 4-Methyl-2-oxopentanoate <=> L-Leucine. L-Leucine + 2-Oxoglutarate <=> 4-Methyl-2-oxopentanoate + L-Glutamate (R01090, EC 2.6.1.42). Catalysed by branched-chain amino acid aminotransferase: EG338_09435, EG338_11990.
- 4-Methyl-2-oxopentanoate => 3-Methylbutanoyl-CoA. 4-Methyl-2-oxopentanoate + CoA + NAD+ <=> 3-Methylbutanoyl-CoA + CO2 + NADH + H+ (R01651, EC 1.2.1.25). Catalysed by dihydrolipoyl dehydrogenase: lpdA; 2-oxoisovalerate dehydrogenase E1 component: EG338_10980.
- Links 2-Oxo-5-methylthiopentanoic acid and Homomethionine. 2-Oxo-5-methylthiopentanoic acid + L-Amino acid <=> Homomethionine + 2-Oxo acid (R08622, EC 2.6.1.-). Catalysed by branched-chain amino acid aminotransferase: EG338_09435, EG338_11990.
- Links 2-Oxo-6-methylthiohexanoic acid and Dihomomethionine. 2-Oxo-6-methylthiohexanoic acid + L-Amino acid <=> Dihomomethionine + 2-Oxo acid (R08626, EC 2.6.1.-). Catalysed by branched-chain amino acid aminotransferase: EG338_09435, EG338_11990.

## Modules complete in this genome
- Valine/isoleucine biosynthesis, pyruvate => valine / 2-oxobutanoate => isoleucine (M00019)
- Citrate cycle, first carbon oxidation, oxaloacetate => 2-oxoglutarate (M00010)
- Citrate cycle, second carbon oxidation, 2-oxoglutarate => oxaloacetate (M00011)
